Exchange and demand reactions in Clostridium botulinum CDC_1436
Subsystem of 1408283.5 (emmamglass/PATHGENN), a genome-scale metabolic model of Clostridium botulinum CDC_1436. It holds 52 reactions.

Boundary reactions, extracellular, both ways: Thyminose; Tetrathionate; L-Valine; Citrulline; L-Histidine; Mg; Inosine; L-Phenylalanine; Co2+; K+; Folate; Ca2+; Pyridoxol; Thiamin; Na+; L-Tyrosine; Deoxyuridine; Riboflavin; Fe2+; L-Leucine; Nitrate; L-Proline; L-Tryptophan; Mn2+; PAN; Nicotinamide; Trithionate; L-Methionine; Cl-; BIOT; Phosphate; methymenaquinol 7; H+; H2O; Sulfite; Nitrite; Menaquinol 8; Glucose-1-phosphate; L-Alanine; L-Arginine; L-Asparagine; L-Aspartate; L-Cysteine; L-Glutamine; L-Glutamate; Glycine; L-Isoleucine; L-Lysine; L-Serine; L-Threonine; D-Glucose.

Boundary reactions, cytosol, leaves the system: Biomass.